One subsystem of AAA044N04Balanced (celawson87/reverseEcology), a genome-scale metabolic model of an organism or community that the file does not name: 3 reactions and 2 genes.

1. 1,4-beta-D-Glucan glucohydrolase, EC 3.2.1.74, 3.2.1.21
   H2O + CELB => 2 D-Glucose  (cytoplasm)
   Genes: kb|g.236173.CDS.662 or kb|g.236173.CDS.695

2. beta-glucosidase (methyl-alpha-D-glucoside), EC 3.2.1.21
   H2O + alpha-Methyl-D-glucoside <=> D-Glucose + Methanol  (cytoplasm)
   Genes: kb|g.236173.CDS.662 or kb|g.236173.CDS.695

3. beta-glucosidase, EC 3.2.1.21
   H2O + beta-Methylglucoside <=> D-Glucose + Methanol  (cytoplasm)
   Genes: kb|g.236173.CDS.662 or kb|g.236173.CDS.695

Genes: kb|g.236173.CDS.662, kb|g.236173.CDS.695

Subsystem: Beta-Glucoside Metabolism|Fructooligosaccharides(FOS) and Raffinose Utilization|Sugar utilization in Thermotogales|Sucrose Metabolism